Metabolic pathways - Mannheimia glucosida (part 2 of 2)
KEGG pathway mglu01100
Organism: Mannheimia glucosida (Prokaryotes > Bacteria > other Gammaproteobacteria > Mannheimia)
The steps and any description are KEGG's general ones. This genome's genes are matched to them by orthology.
Only part of this genome's gene assignments is listed here.

## Further reactions
2-Polyprenyl-6-hydroxyphenol <=> 2-Polyprenyl-6-methoxyphenol. 2-Polyprenyl-6-hydroxyphenol + S-Adenosyl-L-methionine <=> 2-Polyprenyl-6-methoxyphenol + S-Adenosyl-L-homocysteine (R08769, EC 2.1.1.222). Catalysed by 2-polyprenyl-6-hydroxyphenyl methylase / 3-demethylubiquinone-9 3-methyltransferase: ubiG (ACJ7Z2_05700).
3-Demethylubiquinol <=> Ubiquinol. S-Adenosyl-L-methionine + 3-Demethylubiquinol <=> S-Adenosyl-L-homocysteine + Ubiquinol (R12657, EC 2.1.1.64). Catalysed by 2-polyprenyl-6-hydroxyphenyl methylase / 3-demethylubiquinone-9 3-methyltransferase: ubiG.
D-Xylulose <=> D-Xylulose 5-phosphate. ATP + D-Xylulose <=> ADP + D-Xylulose 5-phosphate (R01639, EC 2.7.1.17). Catalysed by xylulokinase: xylB (ACJ7Z2_02980).
(Z)-But-2-ene-1,2,3-tricarboxylate <=> (2S,3R)-3-Hydroxybutane-1,2,3-tricarboxylate. (2S,3R)-3-Hydroxybutane-1,2,3-tricarboxylate <=> (Z)-But-2-ene-1,2,3-tricarboxylate + H2O (R04425, EC 4.2.1.99). Catalysed by aconitate hydratase 2 / 2-methylisocitrate dehydratase: acnB.
1-Deoxy-D-xylulose 5-phosphate <=> 2-C-Methyl-D-erythritol 4-phosphate. 2-C-Methyl-D-erythritol 4-phosphate + NADP+ <=> 1-Deoxy-D-xylulose 5-phosphate + NADPH + H+ (R05688, EC 1.1.1.267). Catalysed by 1-deoxy-D-xylulose-5-phosphate reductoisomerase: ispC (ACJ7Z2_06445).
2-C-Methyl-D-erythritol 2,4-cyclodiphosphate <=> 1-Hydroxy-2-methyl-2-butenyl 4-diphosphate. 2-C-Methyl-D-erythritol 2,4-cyclodiphosphate + 2 Reduced ferredoxin <=> 1-Hydroxy-2-methyl-2-butenyl 4-diphosphate + H2O + 2 Oxidized ferredoxin (R08689, EC 1.17.7.1). Catalysed by (E)-4-hydroxy-3-methylbut-2-enyl-diphosphate synthase: ispG (ACJ7Z2_00025).
2-C-Methyl-D-erythritol 2,4-cyclodiphosphate <=> 1-Hydroxy-2-methyl-2-butenyl 4-diphosphate. 1-Hydroxy-2-methyl-2-butenyl 4-diphosphate + H2O + Oxidized flavodoxin <=> 2-C-Methyl-D-erythritol 2,4-cyclodiphosphate + Reduced flavodoxin (R10859, EC 1.17.7.3). Catalysed by (E)-4-hydroxy-3-methylbut-2-enyl-diphosphate synthase: ispG.
N-Acetyl-L-glutamate <=> N-Acetyl-L-glutamate 5-phosphate. ATP + N-Acetyl-L-glutamate <=> ADP + N-Acetyl-L-glutamate 5-phosphate (R02649, EC 2.7.2.8). Catalysed by acetylglutamate kinase: argB (ACJ7Z2_10320).
N-Acetyl-L-glutamate 5-phosphate <=> N-Acetyl-L-glutamate 5-semialdehyde. N-Acetyl-L-glutamate 5-semialdehyde + Orthophosphate + NADP+ <=> N-Acetyl-L-glutamate 5-phosphate + NADPH + H+ (R03443, EC 1.2.1.38). Catalysed by N-acetyl-gamma-glutamyl-phosphate reductase: argC (ACJ7Z2_10325).
Anthraniloyl-CoA <=> 2-Methylquinolin-4-ol. Anthraniloyl-CoA + 2 Malonyl-CoA <=> 2-Methylquinolin-4-ol + 3 CO2 + 3 CoA (R12049, EC 2.3.1.-). Catalysed by acyl carrier protein: acpP (ACJ7Z2_00855).
7,8-Dihydroneopterin 3'-triphosphate <=> 6-Carboxy-5,6,7,8-tetrahydropterin. 7,8-Dihydroneopterin 3'-triphosphate + H2O <=> 6-Carboxy-5,6,7,8-tetrahydropterin + Acetaldehyde + Triphosphate (R09959, EC 4.1.2.50). Catalysed by 6-pyruvoyltetrahydropterin/6-carboxytetrahydropterin synthase: queD (ACJ7Z2_10455).
7-Carboxy-7-carbaguanine <=> 7-Cyano-7-carbaguanine. 2 ATP + Ammonia + 7-Carboxy-7-carbaguanine <=> 2 AMP + 2 Diphosphate + 7-Cyano-7-carbaguanine (R09978, EC 6.3.4.20). Catalysed by 7-cyano-7-deazaguanine synthase: queC (ACJ7Z2_10460).
7-Cyano-7-carbaguanine <=> 7-Aminomethyl-7-carbaguanine. 7-Aminomethyl-7-carbaguanine + 2 NADP+ <=> 7-Cyano-7-carbaguanine + 2 NADPH + 2 H+ (R07605, EC 1.7.1.13). Catalysed by 7-cyano-7-deazaguanine reductase: queF (ACJ7Z2_06500).
2-Dehydro-3-deoxy-D-arabino-heptonate 7-phosphate <=> 3-Dehydroquinate. 2-Dehydro-3-deoxy-D-arabino-heptonate 7-phosphate <=> 3-Dehydroquinate + Orthophosphate (R03083, EC 4.2.3.4). Catalysed by 3-dehydroquinate synthase: aroB (ACJ7Z2_10610).
3-Dehydroquinate <=> 3-Dehydroshikimate. 3-Dehydroquinate <=> 3-Dehydroshikimate + H2O (R03084, EC 4.2.1.10). Catalysed by 3-dehydroquinate dehydratase II: aroQ (ACJ7Z2_03570).
Acetyl phosphate <=> Acetyl-CoA. Acetyl-CoA + Orthophosphate <=> CoA + Acetyl phosphate (R00230, EC 2.3.1.8). Catalysed by phosphate acetyltransferase: pta (ACJ7Z2_08105).
10-Formyltetrahydrofolate <=> 5,10-Methenyltetrahydrofolate. 5,10-Methenyltetrahydrofolate + H2O <=> 10-Formyltetrahydrofolate + H+ (R01655, EC 3.5.4.9). Catalysed by methylenetetrahydrofolate dehydrogenase (NADP+) / methenyltetrahydrofolate cyclohydrolase: folD (ACJ7Z2_09565).
5,10-Methenyltetrahydrofolate <=> 5,10-Methylenetetrahydrofolate. 5,10-Methylenetetrahydrofolate + NADP+ <=> 5,10-Methenyltetrahydrofolate + NADPH (R01220, EC 1.5.1.5). Catalysed by methylenetetrahydrofolate dehydrogenase (NADP+) / methenyltetrahydrofolate cyclohydrolase: folD.
2-Oxo-3-hydroxy-4-phosphobutanoate <=> O-Phospho-4-hydroxy-L-threonine. O-Phospho-4-hydroxy-L-threonine + 2-Oxoglutarate <=> 2-Oxo-3-hydroxy-4-phosphobutanoate + L-Glutamate (R05085, EC 2.6.1.52). Catalysed by phosphoserine aminotransferase: serC.
2-Dehydro-3-deoxy-6-phospho-D-gluconate <=> D-Glyceraldehyde 3-phosphate + Pyruvate (R05605, EC 4.1.2.14). Catalysed by 2-dehydro-3-deoxyphosphogluconate aldolase / (4S)-4-hydroxy-2-oxoglutarate aldolase: ACJ7Z2_01820.
Inosine <=> Hypoxanthine. Inosine + Orthophosphate <=> Hypoxanthine + alpha-D-Ribose 1-phosphate (R01863, EC 2.4.2.1). Catalysed by purine-nucleoside phosphorylase: deoD.
Orotate + 5-Phospho-alpha-D-ribose 1-diphosphate <=> Orotidine 5'-phosphate. Orotidine 5'-phosphate + Diphosphate <=> Orotate + 5-Phospho-alpha-D-ribose 1-diphosphate (R01870, EC 2.4.2.10). Catalysed by orotate phosphoribosyltransferase: pyrE (ACJ7Z2_06160).
Orotidine 5'-phosphate <=> UMP. Orotidine 5'-phosphate <=> UMP + CO2 (R00965, EC 4.1.1.23). Catalysed by orotidine-5'-phosphate decarboxylase: pyrF (ACJ7Z2_08465).
Dethiobiotin <=> Biotin. Dethiobiotin + Sulfur donor + 2 S-Adenosyl-L-methionine + 2 e- + 2 H+ <=> Biotin + 2 L-Methionine + 2 5'-Deoxyadenosine (R01078, EC 2.8.1.6). Catalysed by biotin synthase: bioB (ACJ7Z2_06810).
D-Glucose 1-phosphate <=> ADP-glucose. ATP + D-Glucose 1-phosphate <=> Diphosphate + ADP-glucose (R00948, EC 2.7.7.27). Catalysed by glucose-1-phosphate adenylyltransferase: glgC (ACJ7Z2_06880).
L-Threonine <=> 2-Oxobutanoate. L-Threonine <=> 2-Oxobutanoate + Ammonia (R00996, EC 4.3.1.19). Catalysed by threonine dehydratase: ilvA (ACJ7Z2_04355).
S-Adenosyl-L-homocysteine <=> S-Ribosyl-L-homocysteine. S-Adenosyl-L-homocysteine + H2O <=> S-Ribosyl-L-homocysteine + Adenine (R00194, EC 3.2.2.9). Catalysed by adenosylhomocysteine nucleosidase: mtnN.
7,8-Dihydroneopterin 3'-triphosphate <=> 6-Pyruvoyltetrahydropterin. 7,8-Dihydroneopterin 3'-triphosphate <=> 6-Pyruvoyltetrahydropterin + Triphosphate (R04286, EC 4.2.3.12). Catalysed by 6-pyruvoyltetrahydropterin/6-carboxytetrahydropterin synthase: queD.
dUTP <=> dUMP. dUTP + H2O <=> dUMP + Diphosphate (R02100, EC 3.6.1.23). Catalysed by dUTP diphosphatase: dut (ACJ7Z2_03740).
dTMP <=> dTDP. ATP + dTMP <=> ADP + dTDP (R02094, EC 2.7.4.9). Catalysed by dTMP kinase: tmk (ACJ7Z2_01460).
Sedoheptulose 7-phosphate <=> D-glycero-beta-D-manno-Heptose 7-phosphate (R05645, EC 5.3.1.28). Catalysed by D-sedoheptulose 7-phosphate isomerase: lpcA (ACJ7Z2_08730).
ADP-D-glycero-beta-D-manno-heptose <=> ADP-L-glycero-beta-D-manno-heptose (R05176, EC 5.1.3.20). Catalysed by ADP-L-glycero-D-manno-heptose 6-epimerase: rfaD (ACJ7Z2_01740).
Pantothenate <=> D-4'-Phosphopantothenate. ATP + Pantothenate <=> ADP + D-4'-Phosphopantothenate (R03018, EC 2.7.1.33). Catalysed by type I pantothenate kinase: coaA (ACJ7Z2_03265).
Reduced FMN <=> FMN. Reduced FMN + NAD+ <=> FMN + NADH + H+ (R05705, EC 1.5.1.36). Catalysed by flavin reductase (NADH): hpaC (ACJ7Z2_11020).
Nitrate <=> Nitrite. Nitrite + Acceptor + H2O <=> Nitrate + Reduced acceptor (R00798, EC 1.7.99.-). Catalysed by nitrate reductase (cytochrome): napA (ACJ7Z2_03825).
Nitrate <=> Nitrite. 2 Ferrocytochrome + Nitrate <=> 2 Ferricytochrome + Nitrite + H2O (R03071, EC 1.9.6.1). Catalysed by nitrate reductase (cytochrome): napA.
L-Serine <=> Pyruvate. L-Serine <=> Pyruvate + Ammonia (R00220, EC 4.3.1.19). Catalysed by threonine dehydratase: ilvA.
L-Glutamate + L-Cysteine <=> gamma-L-Glutamyl-L-cysteine. ATP + L-Glutamate + L-Cysteine <=> ADP + Orthophosphate + gamma-L-Glutamyl-L-cysteine (R00894, EC 6.3.2.2). Catalysed by glutamate---cysteine ligase / glutathione synthase: gshAB (ACJ7Z2_00785).
Decaprenol phosphate + UDP-N-acetyl-D-glucosamine <=> GlcNAc-pyrophosphoryldecaprenol. UDP-N-acetyl-D-glucosamine + Decaprenol phosphate <=> UMP + GlcNAc-pyrophosphoryldecaprenol (R12075, EC 2.7.8.35). Catalysed by UDP-GlcNAc:undecaprenyl-phosphate/decaprenyl-phosphate GlcNAc-1-phosphate transferase: wecA (ACJ7Z2_01580).
Xanthosine 5'-phosphate <=> GMP. ATP + Xanthosine 5'-phosphate + Ammonia <=> AMP + Diphosphate + GMP (R01230, EC 6.3.5.2). Catalysed by GMP synthase (glutamine-hydrolysing): guaA (ACJ7Z2_08565).
Xanthosine 5'-phosphate <=> GMP. ATP + Xanthosine 5'-phosphate + L-Glutamine + H2O <=> AMP + Diphosphate + GMP + L-Glutamate (R01231, EC 6.3.5.2). Catalysed by GMP synthase (glutamine-hydrolysing): guaA.
1D-myo-Inositol 3-phosphate <=> myo-Inositol. 1D-myo-Inositol 3-phosphate + H2O <=> myo-Inositol + Orthophosphate (R01187, EC 3.1.3.25). Catalysed by myo-inositol-1(or 4)-monophosphatase: suhB (ACJ7Z2_11150).
(R)-2-Methylmalate <=> 2-Methylmaleate. (R)-2-Methylmalate <=> 2-Methylmaleate + H2O (R03896, EC 4.2.1.35). Catalysed by 3-isopropylmalate/(R)-2-methylmalate dehydratase small subunit: leuD (ACJ7Z2_04885).
2-Methylmaleate <=> D-erythro-3-Methylmalate. 2-Methylmaleate + H2O <=> D-erythro-3-Methylmalate (R03898, EC 4.2.1.35). Catalysed by 3-isopropylmalate/(R)-2-methylmalate dehydratase small subunit: leuD.
D-erythro-3-Methylmalate <=> 2-Oxobutanoate. 2-Oxobutanoate + CO2 + NADH + H+ <=> D-erythro-3-Methylmalate + NAD+ (R00994, EC 1.1.1.85). Catalysed by 3-isopropylmalate dehydrogenase: leuB (ACJ7Z2_08695).
Dihydrolipoylprotein <=> Lipoylprotein. Dihydrolipoylprotein + NAD+ <=> Lipoylprotein + NADH + H+ (R03815, EC 1.8.1.4). Catalysed by dihydrolipoyl dehydrogenase: lpdA.
sn-Glycerol 3-phosphate <=> 1-Acyl-sn-glycerol 3-phosphate. sn-Glycerol 3-phosphate + Acyl-CoA <=> 1-Acyl-sn-glycerol 3-phosphate + CoA (R00851, EC 2.3.1.15). Catalysed by glycerol-3-phosphate O-acyltransferase: plsB (ACJ7Z2_05925).
Sedoheptulose 7-phosphate <=> D-glycero-alpha-D-manno-Heptose 7-phosphate (R09769, EC 5.3.1.28). Catalysed by D-sedoheptulose 7-phosphate isomerase: lpcA.
Phenylpyruvate <=> L-Phenylalanine. L-Phenylalanine + 2-Oxoglutarate <=> Phenylpyruvate + L-Glutamate (R00694, EC 2.6.1.9). Catalysed by histidinol-phosphate aminotransferase: hisC.
alpha-Isopropylmalate <=> 2-Isopropylmaleate + H2O (R03968, EC 4.2.1.33). Catalysed by 3-isopropylmalate/(R)-2-methylmalate dehydratase small subunit: leuD.
(2R,3S)-3-Isopropylmalate <=> 2-Isopropylmaleate + H2O (R04001, EC 4.2.1.33). Catalysed by 3-isopropylmalate/(R)-2-methylmalate dehydratase small subunit: leuD.
(2R,3S)-3-Isopropylmalate <=> (2S)-2-Isopropyl-3-oxosuccinate. (2R,3S)-3-Isopropylmalate + NAD+ <=> (2S)-2-Isopropyl-3-oxosuccinate + NADH + H+ (R04426, EC 1.1.1.85). Catalysed by 3-isopropylmalate dehydrogenase: leuB.
N-Acetyl-D-glucosamine <=> N-Acetyl-D-glucosamine 6-phosphate. ATP + N-Acetyl-D-glucosamine <=> ADP + N-Acetyl-D-glucosamine 6-phosphate (R01201, EC 2.7.1.59). Catalysed by N-acetylglucosamine kinase: nagK (ACJ7Z2_07050).
gamma-L-Glutamyl-L-cysteine <=> Glutathione. ATP + gamma-L-Glutamyl-L-cysteine + Glycine <=> ADP + Orthophosphate + Glutathione (R00497, EC 6.3.2.3). Catalysed by glutamate---cysteine ligase / glutathione synthase: gshAB.
Nitrite <=> Ammonia. Ammonia + 2 H2O + 6 Ferricytochrome c <=> Nitrite + 6 Ferrocytochrome c + 6 H+ (R05712, EC 1.7.2.2). Catalysed by nitrite reductase (cytochrome c-552): nrfA (ACJ7Z2_05095).
Starch <=> D-Glucose 1-phosphate. Starch + Orthophosphate <=> Amylose + D-Glucose 1-phosphate (R02111, EC 2.4.1.1). Catalysed by 4-alpha-glucanotransferase: malQ (ACJ7Z2_05450).
Hexadecanoic acid <=> Palmitoyl-CoA. ATP + Hexadecanoic acid + CoA <=> AMP + Palmitoyl-CoA + Diphosphate (R01280, EC 6.2.1.3). Catalysed by long-chain-fatty-acid---CoA ligase: fadD (ACJ7Z2_06400).
2-Oxoadipate <=> Glutaryl-CoA. 2-Oxoadipate + CoA + NAD+ <=> Glutaryl-CoA + CO2 + NADH + H+ (R01933, EC 1.2.1.-). Catalysed by dihydrolipoyl dehydrogenase: lpdA; 2-oxoglutarate dehydrogenase E2 component (dihydrolipoamide succinyltransferase): odhB.
Malonyl-[acyl-carrier protein] + Hexadecanoyl-[acp] <=> 3-Oxostearoyl-[acp]. Hexadecanoyl-[acp] + Malonyl-[acyl-carrier protein] <=> 3-Oxostearoyl-[acp] + Acyl-carrier protein + CO2 (R07762, EC 2.3.1.41). Catalysed by 3-oxoacyl-[acyl-carrier-protein] synthase I: fabB.
Pantetheine 4'-phosphate <=> Dephospho-CoA. Dephospho-CoA + H2O <=> Pantetheine 4'-phosphate + AMP (R03036, EC 3.6.1.9). Catalysed by nucleoside triphosphate diphosphatase: mazG (ACJ7Z2_08240).
Propanoyl-CoA <=> Propanoyl phosphate. Propanoyl-CoA + Orthophosphate <=> Propanoyl phosphate + CoA (R00921, EC 2.3.1.8). Catalysed by phosphate acetyltransferase: pta.
Fumarate <=> L-Aspartate. L-Aspartate <=> Fumarate + Ammonia (R00490, EC 4.3.1.1). Catalysed by aspartate ammonia-lyase: aspA (ACJ7Z2_11040).
Glycolaldehyde <=> Glycolate. Glycolaldehyde + NAD+ + H2O <=> Glycolate + NADH + H+ (R01333, EC 1.2.1.21). Catalysed by lactaldehyde dehydrogenase / glycolaldehyde dehydrogenase: aldA (ACJ7Z2_02775).
Methylglyoxal <=> Pyruvate. Methylglyoxal + NAD+ + H2O <=> Pyruvate + NADH + H+ (R00203, EC 1.2.1.22). Catalysed by lactaldehyde dehydrogenase / glycolaldehyde dehydrogenase: aldA.
Pyruvate <=> Acetyl-CoA. Pyruvate + CoA + NAD+ <=> Acetyl-CoA + CO2 + NADH + H+ (R00209, EC 1.2.1.104). Catalysed by pyruvate dehydrogenase E1 component: aceE (ACJ7Z2_07525); dihydrolipoyl dehydrogenase: lpdA; pyruvate dehydrogenase E2 component (dihydrolipoyllysine-residue acetyltransferase): aceF (ACJ7Z2_07530).
Pyruvate <=> Acetyl-CoA. Acetyl-CoA + Formate <=> CoA + Pyruvate (R00212, EC 2.3.1.54). Catalysed by formate C-acetyltransferase: pflB (ACJ7Z2_05245).
Pyruvate <=> L-Cysteine. L-Cysteine + H2O <=> Hydrogen sulfide + Pyruvate + Ammonia (R00782, EC 4.4.1.13). Catalysed by cysteine-S-conjugate beta-lyase: metC.
L-Cystine <=> Thiocysteine. L-Cystine + H2O <=> Pyruvate + Ammonia + Thiocysteine (R02408, EC 4.4.1.13). Catalysed by cysteine-S-conjugate beta-lyase: metC.
Phosphoenolpyruvate <=> Pyruvate. Nucleoside triphosphate + Pyruvate <=> NDP + Phosphoenolpyruvate (R02320, EC 2.7.1.40). Catalysed by pyruvate kinase: pyk.
2-Oxoglutarate <=> Succinyl-CoA. 2-Oxoglutarate + CoA + NAD+ <=> Succinyl-CoA + CO2 + NADH + H+ (R08549, EC 1.2.1.105). Catalysed by 2-oxoglutarate dehydrogenase E1 component: sucA; dihydrolipoyl dehydrogenase: lpdA; 2-oxoglutarate dehydrogenase E2 component (dihydrolipoamide succinyltransferase): odhB.
4-Hydroxyphenylacetate <=> 3,4-Dihydroxyphenylacetate. 4-Hydroxyphenylacetate + Oxygen + NADH + H+ <=> 3,4-Dihydroxyphenylacetate + NAD+ + H2O (R02698, EC 1.14.14.9). Catalysed by flavin reductase (NADH): hpaC.
Itaconate <=> Itaconyl-CoA. ATP + Itaconate + CoA <=> ADP + Orthophosphate + Itaconyl-CoA (R02404, EC 6.2.1.5). Catalysed by succinyl-CoA synthetase alpha subunit: sucD; succinyl-CoA synthetase beta subunit: sucC.
2-Deoxy-5-keto-D-gluconic acid 6-phosphate <=> 2-Deoxy-5-keto-D-gluconic acid. 2-Deoxy-5-keto-D-gluconic acid + ATP <=> 2-Deoxy-5-keto-D-gluconic acid 6-phosphate + ADP (R05661, EC 2.7.1.92). Catalysed by 5-dehydro-2-deoxygluconokinase: iolC (ACJ7Z2_03500).
GTP <=> GMP. GTP + H2O <=> GMP + Diphosphate (R00426, EC 3.6.1.9). Catalysed by nucleoside triphosphate diphosphatase: mazG.
GTP <=> Guanosine 3'-diphosphate 5'-triphosphate. ATP + GTP <=> AMP + Guanosine 3'-diphosphate 5'-triphosphate (R00429, EC 2.7.6.5). Catalysed by GTP pyrophosphokinase: relA (ACJ7Z2_06440).
GDP <=> GTP. GTP + Pyruvate <=> GDP + Phosphoenolpyruvate (R00430, EC 2.7.1.40). Catalysed by pyruvate kinase: pyk.
Guanine <=> GMP. GMP + Diphosphate <=> Guanine + 5-Phospho-alpha-D-ribose 1-diphosphate (R01229, EC 2.4.2.22, 2.4.2.8). Catalysed by hypoxanthine phosphoribosyltransferase: hpt (ACJ7Z2_07790); xanthine phosphoribosyltransferase: gpt (ACJ7Z2_05600).
Xanthine <=> Xanthosine 5'-phosphate. Xanthosine 5'-phosphate + Diphosphate <=> Xanthine + 5-Phospho-alpha-D-ribose 1-diphosphate (R02142, EC 2.4.2.22, 2.4.2.8). Catalysed by hypoxanthine phosphoribosyltransferase: hpt; xanthine phosphoribosyltransferase: gpt.
Xanthosine <=> Xanthine. Xanthosine + Orthophosphate <=> Xanthine + alpha-D-Ribose 1-phosphate (R02297, EC 2.4.2.1). Catalysed by purine-nucleoside phosphorylase: deoD.
Deoxyguanosine <=> Guanine. Deoxyguanosine + Orthophosphate <=> Guanine + 2-Deoxy-D-ribose 1-phosphate (R01969, EC 2.4.2.1). Catalysed by purine-nucleoside phosphorylase: deoD.
GTP <=> dGTP. GTP + Formate <=> dGTP + CO2 + H2O (R11633, EC 1.1.98.6). Catalysed by ribonucleoside-triphosphate reductase (formate): nrdD (ACJ7Z2_05075).
Tetrahydrofolate <=> 10-Formyltetrahydrofolate. 10-Formyltetrahydrofolate + H2O <=> Formate + Tetrahydrofolate (R00944, EC 3.5.1.10). Catalysed by formyltetrahydrofolate deformylase: purU (ACJ7Z2_08905).
Tetrahydrofolate <=> 10-Formyltetrahydrofolate. L-Methionyl-tRNA + 10-Formyltetrahydrofolate <=> Tetrahydrofolate + N-Formylmethionyl-tRNA (R03940, EC 2.1.2.9). Catalysed by methionyl-tRNA formyltransferase: fmt (ACJ7Z2_02150).
Adenosine <=> Adenine. Adenosine + Orthophosphate <=> Adenine + alpha-D-Ribose 1-phosphate (R01561, EC 2.4.2.1). Catalysed by purine-nucleoside phosphorylase: deoD.
AMP <=> Adenine. AMP + Diphosphate <=> Adenine + 5-Phospho-alpha-D-ribose 1-diphosphate (R00190, EC 2.4.2.7). Catalysed by adenine phosphoribosyltransferase: apt (ACJ7Z2_05530).
ATP <=> AMP. ATP + H2O <=> AMP + Diphosphate (R00087, EC 3.6.1.9). Catalysed by nucleoside triphosphate diphosphatase: mazG.
dATP <=> dADP. dATP + Pyruvate <=> dADP + Phosphoenolpyruvate (R01138, EC 2.7.1.40). Catalysed by pyruvate kinase: pyk.
Deoxyadenosine <=> Adenine. Deoxyadenosine + Orthophosphate <=> Adenine + 2-Deoxy-D-ribose 1-phosphate (R02557, EC 2.4.2.1). Catalysed by purine-nucleoside phosphorylase: deoD.
ATP <=> dATP. ATP + Formate <=> dATP + CO2 + H2O (R11634, EC 1.1.98.6). Catalysed by ribonucleoside-triphosphate reductase (formate): nrdD.
1-(5'-Phosphoribosyl)-5-amino-4-imidazolecarboxamide <=> 5-Amino-4-imidazolecarboxyamide. 1-(5'-Phosphoribosyl)-5-amino-4-imidazolecarboxamide + Diphosphate <=> 5-Amino-4-imidazolecarboxyamide + 5-Phospho-alpha-D-ribose 1-diphosphate (R04378, EC 2.4.2.7). Catalysed by adenine phosphoribosyltransferase: apt.
Hypoxanthine <=> Deoxyinosine. Deoxyinosine + Orthophosphate <=> Hypoxanthine + 2-Deoxy-D-ribose 1-phosphate (R02748, EC 2.4.2.1). Catalysed by purine-nucleoside phosphorylase: deoD.
IMP <=> Hypoxanthine. IMP + Diphosphate <=> Hypoxanthine + 5-Phospho-alpha-D-ribose 1-diphosphate (R01132, EC 2.4.2.8). Catalysed by hypoxanthine phosphoribosyltransferase: hpt.
2-Oxobutanoate <=> Propanoyl-CoA. 2-Oxobutanoate + CoA <=> Propanoyl-CoA + Formate (R06987, EC 2.3.1.54). Catalysed by formate C-acetyltransferase: pflB.
alpha-D-Glucose 6-phosphate <=> alpha-D-Glucose. Protein N(pi)-phospho-L-histidine + D-Glucose <=> Protein histidine + alpha-D-Glucose 6-phosphate (R02738, EC 2.7.1.199). Catalysed by sugar PTS system EIIA component: crr (ACJ7Z2_04175).
CTP <=> CMP. CTP + H2O <=> CMP + Diphosphate (R00515, EC 3.6.1.9). Catalysed by nucleoside triphosphate diphosphatase: mazG.
CMP <=> Cytidine. ATP + Cytidine <=> ADP + CMP (R00513, EC 2.7.1.48). Catalysed by uridine kinase: udk (ACJ7Z2_06995).
CMP <=> Cytidine. UTP + Cytidine <=> UDP + CMP (R00516). Catalysed by uridine kinase: udk.
CMP <=> Cytidine. GTP + Cytidine <=> GDP + CMP (R00517, EC 2.7.1.48). Catalysed by uridine kinase: udk.
CMP <=> Cytidine. dATP + Cytidine <=> dADP + CMP (R01548). Catalysed by uridine kinase: udk.
CMP <=> Cytidine. dGTP + Cytidine <=> dGDP + CMP (R02091). Catalysed by uridine kinase: udk.
CMP <=> Cytidine. dCTP + Cytidine <=> dCDP + CMP (R02371). Catalysed by uridine kinase: udk.
CMP <=> Cytidine. dUTP + Cytidine <=> dUDP + CMP (R02372). Catalysed by uridine kinase: udk.
CDP <=> CMP. ATP + CMP <=> ADP + CDP (R00512, EC 2.7.4.25). Catalysed by CMP/dCMP kinase: cmk (ACJ7Z2_08490).
dCTP <=> dUTP. dCTP + H2O <=> dUTP + Ammonia (R02325, EC 3.5.4.13). Catalysed by dCTP deaminase: dcd (ACJ7Z2_06990).
dUDP <=> dUMP. ATP + dUMP <=> ADP + dUDP (R02098, EC 2.7.4.9). Catalysed by dTMP kinase: tmk.
dUTP <=> UTP. UTP + Formate <=> dUTP + CO2 + H2O (R11635, EC 1.1.98.6). Catalysed by ribonucleoside-triphosphate reductase (formate): nrdD.
CTP <=> dCTP. CTP + Formate <=> dCTP + CO2 + H2O (R11636, EC 1.1.98.6). Catalysed by ribonucleoside-triphosphate reductase (formate): nrdD.
Chitobiose <=> N-Acetyl-D-glucosamine. Chitobiose + H2O <=> 2 N-Acetyl-D-glucosamine (R00022, EC 3.2.1.52). Catalysed by beta-N-acetylhexosaminidase: nagZ (ACJ7Z2_05905).
Uroporphyrinogen I <=> Coproporphyrinogen I. Uroporphyrinogen I <=> Coproporphyrinogen I + 4 CO2 (R04972, EC 4.1.1.37). Catalysed by uroporphyrinogen decarboxylase: hemE.
UMP <=> UTP. UTP + H2O <=> UMP + Diphosphate (R00662, EC 3.6.1.9). Catalysed by nucleoside triphosphate diphosphatase: mazG.
UMP <=> Uracil. UMP + Diphosphate <=> Uracil + 5-Phospho-alpha-D-ribose 1-diphosphate (R00966, EC 2.4.2.9). Catalysed by uracil phosphoribosyltransferase: upp (ACJ7Z2_06405).
UMP <=> Uridine. UTP + Uridine <=> UDP + UMP (R00967). Catalysed by uridine kinase: udk.
UMP <=> Uridine. GTP + Uridine <=> GDP + UMP (R00968, EC 2.7.1.48). Catalysed by uridine kinase: udk.
UMP <=> Uridine. ITP + Uridine <=> IDP + UMP (R00970). Catalysed by uridine kinase: udk.
UMP <=> Uridine. dGTP + Uridine <=> dGDP + UMP (R01880). Catalysed by uridine kinase: udk.
UMP <=> Uridine. dTTP + Uridine <=> dTDP + UMP (R02097). Catalysed by uridine kinase: udk.
UMP <=> Uridine. dCTP + Uridine <=> dCDP + UMP (R02327). Catalysed by uridine kinase: udk.
UMP <=> Uridine. dUTP + Uridine <=> dUDP + UMP (R02332). Catalysed by uridine kinase: udk.
Inositol 1-phosphate <=> myo-Inositol. Inositol 1-phosphate + H2O <=> myo-Inositol + Orthophosphate (R01185, EC 3.1.3.25). Catalysed by myo-inositol-1(or 4)-monophosphatase: suhB.
UDP-N-acetylmuramoyl-L-alanyl-gamma-D-glutamyl-meso-2,6-diaminopimelate <=> UDP-N-acetylmuramoyl-L-alanyl-D-glutamyl-6-carboxy-L-lysyl-D-alanyl-D-alanine. ATP + UDP-N-acetylmuramoyl-L-alanyl-gamma-D-glutamyl-meso-2,6-diaminopimelate + D-Alanyl-D-alanine <=> ADP + Orthophosphate + UDP-N-acetylmuramoyl-L-alanyl-D-glutamyl-6-carboxy-L-lysyl-D-alanyl-D-alanine (R04617, EC 6.3.2.10). Catalysed by UDP-N-acetylmuramoyl-tripeptide--D-alanyl-D-alanine ligase: murF (ACJ7Z2_00375).
UDP-glucose <=> D-Glucose 1-phosphate. UDP-glucose + H2O <=> UMP + D-Glucose 1-phosphate (R00287, EC 3.6.1.9). Catalysed by nucleoside triphosphate diphosphatase: mazG.
Nicotinate D-ribonucleotide <=> Deamino-NAD+. Deamino-NAD+ + H2O <=> AMP + Nicotinate D-ribonucleotide (R03004, EC 3.6.1.9). Catalysed by nucleoside triphosphate diphosphatase: mazG.
Nicotinate D-ribonucleoside <=> Nicotinate. Nicotinate D-ribonucleoside + Orthophosphate <=> Nicotinate + alpha-D-Ribose 1-phosphate + H+ (R02295, EC 2.4.2.1). Catalysed by purine-nucleoside phosphorylase: deoD.
NAD+ <=> NADP+. NADPH + NAD+ + H+ <=> NADP+ + NADH + H+ (R13176, EC 7.1.1.1). Catalysed by proton-translocating NAD(P)+ transhydrogenase subunit beta: pntB (ACJ7Z2_06905).
dGDP <=> dGTP. dGTP + Pyruvate <=> dGDP + Phosphoenolpyruvate (R01858, EC 2.7.1.40). Catalysed by pyruvate kinase: pyk.
dCDP <=> dCMP. ATP + dCMP <=> ADP + dCDP (R01665, EC 2.7.4.25). Catalysed by CMP/dCMP kinase: cmk.
O-Phospho-L-serine <=> L-Cysteine. O-Phospho-L-serine + Hydrogen sulfide <=> L-Cysteine + Orthophosphate (R07274, EC 2.5.1.47). Catalysed by cysteine synthase: cysK.
dTTP <=> dTMP. dTTP + H2O <=> dTMP + Diphosphate (R11323, EC 3.6.1.9). Catalysed by nucleoside triphosphate diphosphatase: mazG.
Maltose <=> D-Glucose. Amylose + n D-Glucose <=> n Maltose (R05196, EC 2.4.1.25). Catalysed by 4-alpha-glucanotransferase: malQ.
N-Acetylneuraminate <=> N-Acetyl-D-mannosamine. N-Acetylneuraminate <=> N-Acetyl-D-mannosamine + Pyruvate (R01811, EC 4.1.3.3). Catalysed by N-acetylneuraminate lyase: nanA (ACJ7Z2_02700).
Trimethylamine <=> Trimethylamine N-oxide. Trimethylamine + 2 Ferricytochrome c + H2O <=> Trimethylamine N-oxide + 2 Ferrocytochrome c + 2 H+ (R02560, EC 1.7.2.3). Catalysed by trimethylamine-N-oxide reductase (cytochrome c): torA (ACJ7Z2_08170).
D-Tagatose 6-phosphate <=> D-Tagatose 1,6-bisphosphate. D-Tagatose 6-phosphate + ATP <=> D-Tagatose 1,6-bisphosphate + ADP (R03236, EC 2.7.1.11). Catalysed by 6-phosphofructokinase 1: pfkA.
D-Tagatose 6-phosphate <=> D-Tagatose 1,6-bisphosphate. CTP + D-Tagatose 6-phosphate <=> CDP + D-Tagatose 1,6-bisphosphate (R03237, EC 2.7.1.11). Catalysed by 6-phosphofructokinase 1: pfkA.
D-Tagatose 6-phosphate <=> D-Tagatose 1,6-bisphosphate. UTP + D-Tagatose 6-phosphate <=> UDP + D-Tagatose 1,6-bisphosphate (R03238, EC 2.7.1.11). Catalysed by 6-phosphofructokinase 1: pfkA.
D-Tagatose 6-phosphate <=> D-Tagatose 1,6-bisphosphate. ITP + D-Tagatose 6-phosphate <=> IDP + D-Tagatose 1,6-bisphosphate (R03239, EC 2.7.1.11). Catalysed by 6-phosphofructokinase 1: pfkA.
myo-Inositol 4-phosphate <=> myo-Inositol. myo-Inositol 4-phosphate + H2O <=> myo-Inositol + Orthophosphate (R01186, EC 3.1.3.25). Catalysed by myo-inositol-1(or 4)-monophosphatase: suhB.
Glycerone <=> Glycerone phosphate. Phosphoenolpyruvate + Glycerone <=> Pyruvate + Glycerone phosphate (R01012, EC 2.7.1.121). Catalysed by phosphoenolpyruvate---glycerone phosphotransferase subunit DhaK: dhaK (ACJ7Z2_10860).
3,4-Dihydroxymandelaldehyde <=> 3,4-Dihydroxyphenylethyleneglycol. 3,4-Dihydroxyphenylethyleneglycol + NAD+ <=> 3,4-Dihydroxymandelaldehyde + NADH + H+ (R04880, EC 1.1.1.1). Catalysed by acetaldehyde dehydrogenase / alcohol dehydrogenase: adhE.
sn-Glycerol 3-phosphate <=> Glycerone phosphate. sn-Glycerol 3-phosphate + NAD+ <=> Glycerone phosphate + NADH + H+ (R00842, EC 1.1.1.94). Catalysed by glycerol-3-phosphate dehydrogenase (NAD(P)+): gpsA (ACJ7Z2_00715).
sn-Glycerol 3-phosphate <=> Glycerone phosphate. sn-Glycerol 3-phosphate + NADP+ <=> Glycerone phosphate + NADPH + H+ (R00844, EC 1.1.1.94). Catalysed by glycerol-3-phosphate dehydrogenase (NAD(P)+): gpsA.
sn-Glycerol 3-phosphate <=> Glycerol. ATP + Glycerol <=> ADP + sn-Glycerol 3-phosphate (R00847, EC 2.7.1.30). Catalysed by glycerol kinase: glpK (ACJ7Z2_03015).
N-Acetyl-D-glucosamine 6-phosphate <=> N-Acetyl-D-mannosamine 6-phosphate (R02087, EC 5.1.3.9). Catalysed by N-acylglucosamine-6-phosphate 2-epimerase: ACJ7Z2_02710.
N-Acetyl-D-glucosamine 6-phosphate <=> N-Acetylmuramic acid 6-phosphate. (R)-Lactate + N-Acetyl-D-glucosamine 6-phosphate <=> N-Acetylmuramic acid 6-phosphate + H2O (R08555, EC 4.2.1.126). Catalysed by N-acetylmuramic acid 6-phosphate etherase: murQ (ACJ7Z2_06520).
Ethylene glycol <=> Glycolaldehyde. Ethylene glycol + NAD+ <=> Glycolaldehyde + NADH + H+ (R01781, EC 1.1.1.77). Catalysed by lactaldehyde reductase: fucO (ACJ7Z2_02780).
CDP-diacylglycerol <=> Phosphatidylglycerophosphate. CDP-diacylglycerol + sn-Glycerol 3-phosphate <=> CMP + Phosphatidylglycerophosphate (R01801, EC 2.7.8.5). Catalysed by CDP-diacylglycerol---glycerol-3-phosphate 3-phosphatidyltransferase: pgsA (ACJ7Z2_05980).
Cys-Gly <=> Glycine + L-Cysteine. Cys-Gly + H2O <=> L-Cysteine + Glycine (R00899, EC 3.4.11.1, 3.4.11.2, 3.4.11.23). Catalysed by leucyl aminopeptidase: pepA (ACJ7Z2_10275); aminopeptidase N: pepN (ACJ7Z2_04905); PepB aminopeptidase: pepB (ACJ7Z2_06350).
R-S-Cysteinylglycine <=> S-Substituted L-cysteine. R-S-Cysteinylglycine + H2O <=> S-Substituted L-cysteine + Glycine (R04951, EC 3.4.11.1, 3.4.11.2, 3.4.11.23). Catalysed by leucyl aminopeptidase: pepA; aminopeptidase N: pepN; PepB aminopeptidase: pepB.
Glutathione disulfide <=> Glutathione. 2 Glutathione + NADP+ <=> Glutathione disulfide + NADPH + H+ (R00115, EC 1.8.1.7). Catalysed by glutathione reductase (NADPH): gorA (ACJ7Z2_10570).
L-Fucose <=> L-Fuculose (R03163, EC 5.3.1.25, 5.3.1.3). Catalysed by L-fucose/D-arabinose isomerase: fucI (ACJ7Z2_02820).
L-Fuculose <=> L-Fuculose 1-phosphate. ATP + L-Fuculose <=> ADP + L-Fuculose 1-phosphate (R03241, EC 2.7.1.51). Catalysed by L-fuculokinase: fucK (ACJ7Z2_02815).
4-Hydroxy-2-oxoglutarate <=> Glyoxylate. 4-Hydroxy-2-oxoglutarate <=> Pyruvate + Glyoxylate (R00470, EC 4.1.3.42). Catalysed by 2-dehydro-3-deoxyphosphogluconate aldolase / (4S)-4-hydroxy-2-oxoglutarate aldolase: ACJ7Z2_01820.
ITP <=> IMP. ITP + H2O <=> IMP + Diphosphate (R00720, EC 3.6.1.66, 3.6.1.8). Catalysed by nucleoside triphosphate diphosphatase: mazG.
Ethanol <=> Acetaldehyde. Ethanol + NAD+ <=> Acetaldehyde + NADH + H+ (R00754, EC 1.1.1.1). Catalysed by acetaldehyde dehydrogenase / alcohol dehydrogenase: adhE.
ADP-ribose <=> D-Ribose 5-phosphate. ADP-ribose + H2O <=> AMP + D-Ribose 5-phosphate (R01054, EC 3.6.1.-). Catalysed by ADP compounds hydrolase: nudE (ACJ7Z2_00585).
Butanal <=> Butanoyl-CoA. Butanal + CoA + NAD+ <=> Butanoyl-CoA + NADH + H+ (R01172, EC 1.2.1.10). Catalysed by acetaldehyde dehydrogenase / alcohol dehydrogenase: adhE.
Propane-1,2-diol <=> (S)-Lactaldehyde. Propane-1,2-diol + NAD+ <=> (S)-Lactaldehyde + NADH + H+ (R02257, EC 1.1.1.77). Catalysed by lactaldehyde reductase: fucO.
(S)-Lactaldehyde <=> (S)-Lactate. (S)-Lactaldehyde + NAD+ + H2O <=> (S)-Lactate + NADH + H+ (R01446, EC 1.2.1.22). Catalysed by lactaldehyde dehydrogenase / glycolaldehyde dehydrogenase: aldA.
Nicotinamide-beta-riboside <=> Nicotinamide. Nicotinamide-beta-riboside + Orthophosphate <=> Nicotinamide + alpha-D-Ribose 1-phosphate (R02294, EC 2.4.2.1). Catalysed by purine-nucleoside phosphorylase: deoD.
Nicotinamide D-ribonucleotide <=> NAD+. NAD+ + H2O <=> AMP + Nicotinamide D-ribonucleotide (R00103, EC 3.6.1.9). Catalysed by nucleoside triphosphate diphosphatase: mazG.
Deoxyuridine <=> Uracil. Deoxyuridine + Orthophosphate <=> Uracil + 2-Deoxy-D-ribose 1-phosphate (R02484, EC 2.4.2.3, 2.4.2.1). Catalysed by uridine phosphorylase: udp; purine-nucleoside phosphorylase: deoD.
(R)-S-Lactoylglutathione <=> Methylglyoxal. (R)-S-Lactoylglutathione <=> Glutathione + Methylglyoxal (R02530, EC 4.4.1.5). Catalysed by lactoylglutathione lyase: gloA (ACJ7Z2_10800).
(3R)-3-Hydroxyacyl-[acyl-carrier protein] <=> trans-2,3-Dehydroacyl-[acyl-carrier protein]. (3R)-3-Hydroxyacyl-[acyl-carrier protein] <=> trans-2,3-Dehydroacyl-[acyl-carrier protein] + H2O (R10208, EC 4.2.1.59). Catalysed by 3-hydroxyacyl-[acyl-carrier protein] dehydratase / trans-2-decenoyl-[acyl-carrier protein] isomerase: fabA.
UDP-N-acetylmuramoyl-L-alanyl-gamma-D-glutamyl-L-lysine <=> UDPMurNAc(oyl-L-Ala-D-gamma-Glu-L-Lys-D-Ala-D-Ala). ATP + UDP-N-acetylmuramoyl-L-alanyl-gamma-D-glutamyl-L-lysine + D-Alanyl-D-alanine <=> ADP + Orthophosphate + UDPMurNAc(oyl-L-Ala-D-gamma-Glu-L-Lys-D-Ala-D-Ala) (R04573, EC 6.3.2.10). Catalysed by UDP-N-acetylmuramoyl-tripeptide--D-alanyl-D-alanine ligase: murF.
Pantetheine <=> Pantetheine 4'-phosphate. ATP + Pantetheine <=> ADP + Pantetheine 4'-phosphate (R02971, EC 2.7.1.33). Catalysed by type I pantothenate kinase: coaA.
3-Hydroxyphenylacetate <=> 3,4-Dihydroxyphenylacetate. 3-Hydroxyphenylacetate + Oxygen + NADH + H+ <=> 3,4-Dihydroxyphenylacetate + NAD+ + H2O (R03299, EC 1.14.14.9). Catalysed by flavin reductase (NADH): hpaC.
Hydrogen selenide <=> Selenophosphoric acid. ATP + Hydrogen selenide + H2O <=> AMP + Selenophosphoric acid + Orthophosphate (R03595, EC 2.7.9.3). Catalysed by selenide, water dikinase: selD (ACJ7Z2_05865).
Glutaminyl-tRNA <=> L-Glutamine. ATP + L-Glutamine + tRNA(Gln) <=> AMP + Diphosphate + Glutaminyl-tRNA (R03652, EC 6.1.1.18). Catalysed by glutaminyl-tRNA synthetase: glnS (ACJ7Z2_07840).
L-Selenocystathionine <=> Selenohomocysteine. L-Selenocystathionine + H2O <=> Selenohomocysteine + Ammonia + Pyruvate (R04941, EC 4.4.1.13). Catalysed by cysteine-S-conjugate beta-lyase: metC.
trans-3-Chloroallyl aldehyde <=> trans-3-Chloro-2-propene-1-ol. trans-3-Chloro-2-propene-1-ol + NAD+ <=> trans-3-Chloroallyl aldehyde + NADH + H+ (R05233, EC 1.1.1.1). Catalysed by acetaldehyde dehydrogenase / alcohol dehydrogenase: adhE.
cis-3-Chloroallyl aldehyde <=> cis-3-Chloro-2-propene-1-ol. cis-3-Chloro-2-propene-1-ol + NAD+ <=> cis-3-Chloroallyl aldehyde + NADH + H+ (R05234, EC 1.1.1.1). Catalysed by acetaldehyde dehydrogenase / alcohol dehydrogenase: adhE.
FADH2 <=> FAD. FADH2 + NAD+ <=> FAD + NADH + H+ (R09748, EC 1.5.1.36). Catalysed by flavin reductase (NADH): hpaC.
Reduced riboflavin <=> Riboflavin. Reduced riboflavin + NAD+ <=> Riboflavin + NADH + H+ (R09750, EC 1.5.1.36). Catalysed by flavin reductase (NADH): hpaC.
Acyl-[acyl-carrier protein] + Malonyl-[acyl-carrier protein] <=> 3-Oxoacyl-[acyl-carrier protein] + CO2 + Acyl-carrier protein (R02768, EC 2.3.1.41). Catalysed by 3-oxoacyl-[acyl-carrier-protein] synthase I: fabB.

## Other genes on the map
atpE (ACJ7Z2_02635): F-type H+-transporting ATPase subunit c [K02110]
atpA (ACJ7Z2_02650): F-type H+/Na+-transporting ATPase subunit alpha [K02111; EC 7.1.2.2, 7.2.2.1]
atpD (ACJ7Z2_02660): F-type H+/Na+-transporting ATPase subunit beta [K02112; EC 7.1.2.2, 7.2.2.1]

## Modules complete in this genome
Cysteine biosynthesis, serine => cysteine (M00021)
De novo purine biosynthesis, PRPP + glutamine => IMP (M00048)
Adenine ribonucleotide biosynthesis, IMP => ADP,ATP (M00049)
beta-Oxidation, acyl-CoA synthesis (M00086)
ADP-LDmanHep biosynthesis, sedoheptulose-7P => ADP-LDmanHep (M00064)
Citrate cycle, first carbon oxidation, oxaloacetate => 2-oxoglutarate (M00010)
Gluconeogenesis, oxaloacetate => fructose-6P (M00003)
Pentose phosphate pathway, oxidative phase, glucose-6P => ribulose-5P (M00006)
Pentose phosphate pathway, non-oxidative phase, fructose-6P => ribose-5P (M00007)
UDP-Gal biosynthesis, Gal => UDP-Gal (M00554)
Isoleucine biosynthesis, threonine => 2-oxobutanoate => isoleucine (M00570)
F-type ATPase, prokaryotes and chloroplasts (M00157)
Phosphate acetyltransferase-acetate kinase pathway, acetyl-CoA => acetate (M00579)
Pyruvate oxidation, pyruvate => acetyl-CoA (M00307)
Glycogen biosynthesis, glucose-1P => glycogen/starch (M00854)
UDP-GlcNAc biosynthesis, prokaryotes, Fru-6P => UDP-GlcNAc (M00909)
UDP-MurNAc biosynthesis, Fru-6P => UDP-MurNAc (M00995)
PreQ1 biosynthesis, GTP => 7-Aminomethyl-7-deazaguanine (M00988)
UDP-Galf biosynthesis, UDP-Glc => UDP-Galf (M01004)
